A KEGG organism pathway
Organism: Rhizobium leguminosarum bv. trifolii WSM2304 (Prokaryotes > Bacteria > Alphaproteobacteria > Rhizobium)
Projected from a reference pathway through KEGG orthologs, so not all of it need apply to this organism.
Only part of this genome's gene assignments is listed here.

Genes:
- Rleg2_1953: isocitrate dehydrogenase, NADP-dependent [K00031; EC 1.1.1.42]
- Rleg2_0573: Malonyl-CoA decarboxylase [K01578; EC 4.1.1.9]
- Rleg2_0138: AMP-dependent synthetase and ligase [K01897; EC 6.2.1.3]
- Rleg2_6098: AMP-dependent synthetase and ligase [K01897; EC 6.2.1.3]
- Rleg2_6285: AMP-dependent synthetase and ligase [K01897; EC 6.2.1.3]
- Rleg2_4079: NUDIX hydrolase [K03426; EC 3.6.1.22]
- Rleg2_1465: Catalase [K03781; EC 1.11.1.6]
- Rleg2_0845: Superoxide dismutase [K04564; EC 1.15.1.1]
- Rleg2_1009: superoxide dismutase copper/zinc binding [K04565; EC 1.15.1.1]

The pathway described above: Peroxisome - Rhizobium leguminosarum bv. trifolii WSM2304
KEGG pathway rlt04146
Class: Cellular Processes > Transport and catabolism
